Chloroalkane and chloroalkene degradation in Lactobacillus amylovorus DSM 20531
Subsystem of Lactobacillus amylovorus DSM 20531 (Tjmoutinho/Lactobacillus), a genome-scale metabolic model of Lactobacillus amylovorus DSM 20531. It holds 3 reactions and 4 genes.
The model file names no subsystems; reactions are grouped by the subsystem or pathway that their identifiers have in BiGG, VMH, KEGG or MetaCyc, so a group may be only a fragment of its pathway.

- NAD + trans-3-Chloro-2-propene-1-ol <-> NADH + H+ + 3-Chloroallyl aldehyde in the cytosol. trans-3-Chloro-2-propene-1-ol:NAD+ oxidoreductase (EC 1.1.1.1), encoded by 1423723_._12_._peg_._1618 or 1423723_._12_._peg_._2047 or 1423723_._12_._peg_._96.
- NAD + cis-3-Chloro-2-propene-1-ol <-> NADH + H+ + cis-3-Chloroallyl aldehyde in the cytosol. cis-3-Chloro-2-propene-1-ol:NAD+ oxidoreductase (EC 1.1.1.1), encoded by 1423723_._12_._peg_._1618 or 1423723_._12_._peg_._2047 or 1423723_._12_._peg_._96.
- H2O + Dichloromethane <-> Formaldehyde + 2 H+ + 2 Cl- in the cytosol. dichloromethane chloride-lyase (adding H2O; chloride-hydrolysing; formaldehyde-forming) (EC 4.5.1.3), encoded by 1423723_._12_._peg_._1808.

Genes: 1423723_._12_._peg_._1618, 1423723_._12_._peg_._2047, 1423723_._12_._peg_._96, 1423723_._12_._peg_._1808